SRR9275562.asm1 (Gibbons-Lab/2021_microbiome_course_data): Lysine metabolism
Organism: an organism or community that the file does not name
3 reactions and 4 genes.
The model file names no subsystems; reactions are grouped by the subsystem or pathway that their identifiers have in BiGG, VMH, KEGG or MetaCyc, so a group may be only a fragment of its pathway.

1. L-aminoadipate-semialdehyde dehydrogenase (NADH) (AASAD3), EC 1.2.1.31
   L 2 Aminoadipate 6 semialdehyde + H2O + NAD+ -> L 2 Aminoadipate + 2 H+ + NADH  (cytosol)
   Rhea 12308, 12309; KEGG R03102; MetaNetX MNXR95158

2. 2 aminoadipate transaminase (AATA), EC 2.6.1.39
   2 Oxoadipate + L-Glutamate <-> L 2 Aminoadipate + 2-Oxoglutarate  (cytosol)
   Genes: k141_18_21 or k141_28_252 or k141_65_58
   Rhea 12601, 12602; KEGG R01939; MetaNetX MNXR95160

3. Glutaryl-CoA synthetase (GLCOAS), EC 6.2.1.6
   ATP + CoA + Glutarate -> ADP + Glutaryl-CoA mitochondria + Phosphate  (cytosol)
   Genes: k141_28_272
   Rhea 14169, 14170; KEGG R02402; MetaNetX MNXR100212